A KEGG organism pathway
Organism: Aeromonas sp. CU5 (Prokaryotes > Bacteria > other Gammaproteobacteria > Aeromonas)
Projected from a reference pathway through KEGG orthologs, so not all of it need apply to this organism.

## Genes
- CK911_19895: RNA pyrophosphohydrolase [K08311; EC 3.6.1.-]
- CK911_06530: ribonuclease E [K08300; EC 3.1.26.12]
- CK911_16975: ATP-dependent RNA helicase RhlB [K03732; EC 5.6.2.7]
- CK911_13125: phosphopyruvate hydratase [K01689; EC 4.2.1.11]
- pnp (CK911_00300): polyribonucleotide nucleotidyltransferase [K00962; EC 2.7.7.8]
- CK911_06055: RNA helicase [K11927; EC 5.6.2.7]
- CK911_08280: ATP-dependent RNA helicase RhlE [K11927; EC 5.6.2.7]
- CK911_09180: RNA helicase [K11927; EC 5.6.2.7]
- CK911_12910: DEAD/DEAH box helicase [K11927; EC 5.6.2.7]
- CK911_19665: DEAD/DEAH box helicase [K11927; EC 5.6.2.7]
- CK911_13810: ribonuclease R [K12573; EC 3.1.13.1]
- CK911_04995: ATP-dependent RNA helicase [K05592; EC 5.6.2.7]
- CK911_05970: recombinase RecQ [K03654; EC 5.6.2.4]
- CK911_18030: ATP-dependent DNA helicase RecQ [K03654; EC 5.6.2.4]
- rho (CK911_16965): transcription termination factor Rho [K03628]
- pfkA (CK911_06405): 6-phosphofructokinase [K00850; EC 2.7.1.11]
- CK911_10335: molecular chaperone DnaK [K04043]
- groL (CK911_20380): chaperonin GroEL [K04077; EC 5.6.1.7]
- hfq (CK911_13675): RNA chaperone Hfq [K03666]
- CK911_20770: RNA chaperone Hfq [K03666]
- ppk1 (CK911_04045): polyphosphate kinase 1 [K00937; EC 2.7.4.1]
- ppk2 (CK911_04810): polyphosphate kinase 2 [K22468; EC 2.7.4.34]
- pcnB (CK911_13255): polynucleotide adenylyltransferase [K00970; EC 2.7.7.19]

This pathway is RNA degradation - Aeromonas sp. CU5.
KEGG pathway aem03018
Class: Genetic Information Processing > Folding, sorting and degradation
